Pathway: Benzoate degradation - Rhodococcus sp. SGAir0479
KEGG pathway rhsq00362
Organism: Rhodococcus sp. SGAir0479 (Prokaryotes > Bacteria > Actinomycetota > Rhodococcus)
Derived from the reference map by orthology, which does not show that the pathway is active here.
Only part of this genome's gene assignments is listed here.
Class: Metabolism > Xenobiotics biodegradation and metabolism

Reactions
2-Oxo-2,3-dihydrofuran-5-acetate => 3-Oxoadipate. 2-Oxo-2,3-dihydrofuran-5-acetate + H2O <=> 3-Oxoadipate (R02991, EC 3.1.1.24). Catalysed by 3-oxoadipate enol-lactonase / 4-carboxymuconolactone decarboxylase: pcaD (E7742_12835).
4-Hydroxy-2-oxopentanoate => Acetaldehyde + Pyruvate. Acetaldehyde + Pyruvate <=> 4-Hydroxy-2-oxopentanoate (R00750, EC 4.1.3.39). Catalysed by 4-hydroxy 2-oxovalerate aldolase: dmpG (E7742_10850), dmpG (E7742_22040).
3-Oxoadipyl-CoA => Succinyl-CoA + Acetyl-CoA. Succinyl-CoA + Acetyl-CoA <=> CoA + 3-Oxoadipyl-CoA (R00829, EC 2.3.1.16). Catalysed by acetyl-CoA acyltransferase: E7742_17225.
3,4-Dihydroxybenzoate => 3-Carboxy-cis,cis-muconate. 3,4-Dihydroxybenzoate + Oxygen <=> 3-Carboxy-cis,cis-muconate (R01631, EC 1.13.11.3). Catalysed by protocatechuate 3,4-dioxygenase, alpha subunit: pcaG (E7742_12825), pcaG (E7742_16840); protocatechuate 3,4-dioxygenase, beta subunit: pcaH (E7742_12820), pcaH (E7742_16845).
3-Carboxy-cis,cis-muconate => 2-Carboxy-2,5-dihydro-5-oxofuran-2-acetate. 2-Carboxy-2,5-dihydro-5-oxofuran-2-acetate <=> 3-Carboxy-cis,cis-muconate (R03307, EC 5.5.1.2). Catalysed by 3-carboxy-cis,cis-muconate cycloisomerase: pcaB (E7742_12830).
2-Carboxy-2,5-dihydro-5-oxofuran-2-acetate <=> 2-Oxo-2,3-dihydrofuran-5-acetate. 2-Carboxy-2,5-dihydro-5-oxofuran-2-acetate <=> 2-Oxo-2,3-dihydrofuran-5-acetate + CO2 (R03470, EC 4.1.1.44). Catalysed by 3-oxoadipate enol-lactonase / 4-carboxymuconolactone decarboxylase: pcaD.
3-Hydroxypimeloyl-CoA => 3-Oxopimeloyl-CoA. 3-Hydroxypimeloyl-CoA + NAD+ <=> 3-Oxopimeloyl-CoA + NADH + H+ (R05305, EC 1.1.1.35). Catalysed by 3-hydroxyacyl-CoA dehydrogenase / enoyl-CoA hydratase / 3-hydroxybutyryl-CoA epimerase: E7742_20370.
3-Oxopimeloyl-CoA => Glutaryl-CoA. 3-Oxopimeloyl-CoA + CoA <=> Glutaryl-CoA + Acetyl-CoA (R05586, EC 2.3.1.16). Catalysed by acetyl-CoA acyltransferase: E7742_17225.
Glutaryl-CoA => Crotonoyl-CoA. Glutaryl-CoA + Electron-transferring flavoprotein <=> Crotonoyl-CoA + Reduced electron-transferring flavoprotein + CO2 (R02488, EC 1.3.8.6). Catalysed by glutaryl-CoA dehydrogenase: E7742_20155.
Crotonoyl-CoA => (S)-3-Hydroxybutanoyl-CoA. (S)-3-Hydroxybutanoyl-CoA <=> Crotonoyl-CoA + H2O (R03026, EC 4.2.1.17). Catalysed by 3-hydroxyacyl-CoA dehydrogenase / enoyl-CoA hydratase / 3-hydroxybutyryl-CoA epimerase: E7742_20370.
Acetoacetyl-CoA => Acetyl-CoA. 2 Acetyl-CoA <=> CoA + Acetoacetyl-CoA (R00238, EC 2.3.1.16). Catalysed by acetyl-CoA acyltransferase: E7742_17225.
